One subsystem of Path2Models BMID000000141632, a genome-scale metabolic model of Vibrio fischeri (strain ATCC 700601 / ES114): 2 reactions and 7 genes.
The model assigns no subsystems; reactions are grouped by the KEGG pathway of their KEGG reaction, so a group may be only a fragment of its pathway. Arrows are two-way because the pipeline did not curate directions.

- H2O + 4,4'-dihydroxy-alpha-methylstilbene <=> 1,2-bis(4-hydroxyphenyl)propan-2-ol in the intracellular. R06885 (EC 4.2.1.-), encoded by VF_RS00690 or VF_RS05570.
- H(+) + NADH(2-) + 4'-hydroxyacetophenone <=> 4-(1-hydroxyethyl)phenol + NAD(+) in the intracellular. R06891 (EC 1.1.1.-), encoded by VF_RS00720 or wbjC or VF_RS13805 or VF_RS15505 or VF_RS17090.

Genes: VF_RS00690, VF_RS05570, VF_RS00720, wbjC, VF_RS13805, VF_RS15505, VF_RS17090

Subsystem: Bisphenol degradation